CoA synthesis in Enterococcus faecium E2560
Subsystem of AGORA2 Enterococcus faecium E2560, a genome-scale metabolic model of Enterococcus faecium E2560, version 2.01. It holds 11 reactions and 11 genes.

1. acyl-carrier protein synthase, EC 2.7.8.7
   apoprotein + Coenzyme A => acyl carrier protein + proton + adenosine 3,5-bismonophosphate(4-)  (cytosol)
   Genes: OM7_RS13590
   MetaNetX MNXR81542

2. 3-methyl-2-oxobutanoate hydroxymethyltransferase, EC 2.1.2.11
   3-methyl-2-oxobutanoate + Water + 5,10-Methylenetetrahydrofolate => 2-Dehydropantoate + 5,6,7,8-Tetrahydrofolate  (cytosol)
   Genes: 1138933.3.2686.peg
   MetaNetX MNXR3626

3. 2-dehydropantoate 2-reductase, EC 1.1.1.169
   2-Dehydropantoate + proton + Nicotinamide adenine dinucleotide phosphate - reduced => Nicotinamide adenine dinucleotide phosphate + (R)-Pantoate  (cytosol)
   Genes: 1138933.3.1750.peg

4. pantothenate synthase, EC 6.3.2.1
   beta-alanine + ATP + (R)-Pantoate => AMP + proton + (R)-Pantothenate + Diphosphate  (cytosol)
   Genes: 1138933.3.2687.peg
   MetaNetX MNXR4088

5. Pantothenate Kinase, EC 2.7.1.33
   ATP + (R)-Pantothenate => D-4-Phosphopantothenate + ADP + proton  (cytosol)
   Genes: 1138933.3.2426_7.peg
   Rhea 16376; KEGG R03018; MetaNetX MNXR103050

6. Phosphopantothenate-Cysteine Ligase, EC 6.3.2.-, 6.3.2.5
   D-4-Phosphopantothenate + ATP + L-cysteine => N-((R)-4-Phosphopantothenoyl)-L-cysteine + AMP + proton + Diphosphate  (cytosol)
   Genes: OM7_RS15745 or OM7_RS15740
   Rhea 25159; KEGG R04230; MetaNetX MNXR103120

7. Phosphopantothenoylcysteine Decarboxylase, EC 4.1.1.36
   N-((R)-4-Phosphopantothenoyl)-L-cysteine + proton => Carbon dioxide + Pantetheine 4-phosphate  (cytosol)
   Genes: 1138933.3.1790.peg
   Rhea 16796; KEGG R03269; MetaNetX MNXR103098

8. Phosphopantetheine Adenylyltransferase (Ec 2.7.7.3)
   ATP + proton + Pantetheine 4-phosphate => Dephospho-CoA + Diphosphate  (cytosol)
   Genes: 1138933.3.947_15.peg
   MetaNetX MNXR4514

9. Dephospho Coenzyme A Kinase, EC 2.7.1.24
   ATP + Dephospho-CoA => ADP + Coenzyme A + proton  (cytosol)
   Genes: 1138933.3.614_12.peg
   Rhea 18248; KEGG R00130; MetaNetX MNXR97762

10. ATP:Pantothenate 4-Phosphotransferase, EC 2.7.1.33
   ATP + pantetheine <=> ADP + proton + Pantetheine 4-phosphate  (cytosol)
   Genes: 1138933.3.2426_7.peg
   MetaNetX MNXR5843

11. (R)-4-Phosphopantothenate:L-Cysteine Ligase Ec:6.3.2.5
   D-4-Phosphopantothenate + CTP + L-cysteine => N-((R)-4-Phosphopantothenoyl)-L-cysteine + CMP + proton + Diphosphate  (cytosol)
   Genes: 1138933.3.1791.peg
   MetaNetX MNXR4400